No description (dengxiao01/model_contorl), a genome-scale metabolic model of Clostridium acetobutylicum ATCC 824: subsystems with one or two reactions
The model file names no subsystems; reactions are grouped by the subsystem or pathway that their identifiers have in BiGG, VMH, KEGG or MetaCyc, so a group may be only a fragment of its pathway.

1. mnxr100030, EC 1.4.1.13, 1.4.1.14, 1.4.7.1, 2.4.2.14, 3.5.1.2, 3.5.1.38, 4.3.3.6, 6.3.4.2, 6.3.5.2, 6.3.5.4, 6.3.5.5, 6.3.5.7
   L-glutamine + H2O <=> NH4(+) + L-glutamate  (generic compartment 1)
   Genes: hisH;CA_C0939 or pdxT;CA_C0595
Subsystem: Glutamate metabolism

1. mnxr100074, EC 6.3.2.2
   H(+) + ADP + L-gamma-glutamyl-L-cysteine + phosphate <=> ATP + L-cysteine + L-glutamate  (generic compartment 1)
   Genes: gshA;CA_C1539
Subsystem: Glutamate metabolism;Glutathione metabolism

1. mnxr100737, EC 2.7.1.39
   O-phospho-L-homoserine + H(+) + ADP <=> L-homoserine + ATP  (generic compartment 1)
   Genes: thrB;CA_C1235
2. mnxr97143, EC 5.1.1.7
   meso-2,6-diaminoheptanedioate <=> (2S,6S)-2,6-diaminoheptanedioate  (generic compartment 1)
   Genes: dapF;CA_C2624
Subsystem: Threonine and Lysine Metabolism

1. mnxr101551, EC 4.2.3.3
   methylglyoxal + phosphate <=> dihydroxyacetone phosphate  (generic compartment 1)
   Genes: mgsA;CA_C1604
Subsystem: Methylglyoxal Metabolism

1. mnxr102221, EC 2.3.1.35
   N-acetyl-L-glutamate + L-ornithine <=> L-glutamate + N(2)-acetyl-L-ornithine  (generic compartment 1)
   Genes: argJ1;CA_C2391 or argJ2;CA_C3020
2. mnxr95388, EC 2.6.1.11
   N-acetyl-L-glutamate 5-semialdehyde + L-glutamate <=> 2-oxoglutarate + N(2)-acetyl-L-ornithine  (generic compartment 1)
   Genes: argD;CA_C2388
Subsystem: Amino acid metabolism: Proline and Arginine metabolism

1. mnxr102547, EC 5.4.2.1, 5.4.2.11, 5.4.2.12
   (2R)-2-phosphoglycerate <=> (2R)-3-phosphoglycerate  (generic compartment 1)
   Genes: gpmA;CA_C2741 or gpmI;pgm-i;CA_C0712
Subsystem: Glycolysis/Gluconeogenesis/Entner-Doudoroff pathway

1. mnxr103156, EC 5.3.1.24
   1-(2-carboxyphenylamino)-1-deoxy-D-ribulose 5-phosphate <=> N-(5-phospho-beta-D-ribosyl)anthranilate  (generic compartment 1)
   Genes: trpF;CA_C3159
2. mnxr103226, EC 2.5.1.19
   3-phosphoshikimate + phosphoenolpyruvate <=> 5-O-(1-carboxyvinyl)-3-phosphoshikimate + phosphate  (generic compartment 1)
   Genes: aroA;CA_C0895
Subsystem: Phenylalanine, tyrosine and tryptophan biosynthesis

1. mnxr108194, EC 4.1.99.17
   (S)-S-adenosyl-L-methionine + 5-amino-1-(5-phospho-beta-D-ribosyl)imidazole <=> 5'-deoxyadenosine + 4-amino-2-methyl-5-(phosphooxymethyl)pyrimidine + 3 H(+) + formate + CO + L-methionine  (generic compartment 1)
   Genes: thiC;CA_C3014
Subsystem: Cofactor biosynthesis: Thiamine (B1)

1. mnxr108727, EC 1.17.1.8
   NADH + (2S,4S)-4-hydroxy-2,3,4,5-tetrahydrodipicolinate + H(+) <=> (S)-2,3,4,5-tetrahydrodipicolinate + NAD(+) + H2O  (generic compartment 1)
   Genes: dapB;CA_C2379
2. mnxr147821, EC 6.3.2.13
   UDP-N-acetyl-alpha-D-muramoyl-L-alanyl-gamma-D-glutamyl-meso-2,6-diaminoheptanedioate + H(+) + ADP + phosphate <=> ATP + meso-2,6-diaminoheptanedioate + UDP-N-acetyl-alpha-D-muramoyl-L-alanyl-D-glutamate  (generic compartment 1)
   Genes: murE1;CA_C2129 or murE2;CA_C2819
Subsystem: Lysine biosynthesis

1. mnxr109837, EC 3.1.3.71
   (2R)-O-phospho-3-sulfolactate + H2O <=> (R)-3-sulfolactate + phosphate  (generic compartment 1)
   Genes: comB;CA_C3233
2. mnxr153519, EC 4.1.2.13, 4.1.2.40
   beta-D-fructose 1,6-bisphosphate <=> D-glyceraldehyde 3-phosphate + dihydroxyacetone phosphate  (generic compartment 1)
   Genes: fda;CA_P0064
Subsystem: Methane metabolism

1. mnxr109854, EC 6.3.5.11
   2 H(+) + 2 ADP + 2 L-glutamate + cob(II)yrinate a,c diamide + 2 phosphate <=> 2 L-glutamine + 2 ATP + cob(II)yrinate + 2 H2O  (generic compartment 1)
   Genes: cbiA;cobB;CA_C1375
2. mnxr153236, EC 2.1.1.195
   (S)-S-adenosyl-L-methionine + Co-precorrin-5B <=> S-adenosyl-L-homocysteine + Co-precorrin-6A  (generic compartment 1)
   Genes: cbiD;CA_C1377
Subsystem: Porphyrin and chlorophyll metabolism

1. mnxr110979, EC 3.5.4.30
   diphosphate + dUMP + NH4(+) <=> dCTP + 2 H2O  (generic compartment 1)
   Genes: dcd;CA_C0025
Subsystem: Pyrimidine metabolism

1. mnxr112107, EC 2.2.1.2
   beta-D-fructose 6-phosphate + D-erythrose 4-phosphate <=> D-sedoheptulose 7-phosphate + D-glyceraldehyde 3-phosphate  (generic compartment 1)
   Genes: tal;CA_C1347
2. mnxr153401, EC 4.1.2.4
   2-deoxy-D-ribose 5-phosphate <=> D-glyceraldehyde 3-phosphate + acetaldehyde  (generic compartment 1)
   Genes: deoC;CA_C1545
Subsystem: Pentose phosphate pathway

1. mnxr113175, EC 3.1.3.83
   D-glycero-alpha-D-manno-heptose 1,7-bisphosphate + H2O <=> D-glycero-alpha-D-manno-heptose 1-phosphate + phosphate  (generic compartment 1)
   Genes: gmhB;CA_C3053
Subsystem: Lipopolysaccharide biosynthesis

1. mnxr113514, EC 4.3.3.7
   (2S,4S)-4-hydroxy-2,3,4,5-tetrahydrodipicolinate + H(+) + H2O <=> pyruvate + L-aspartate 4-semialdehyde  (generic compartment 1)
   Genes: dapA1;CA_C2378 or dapA2;CA_C3600
2. mnxr148597, EC 1.17.1.8
   (2S,4S)-4-hydroxy-2,3,4,5-tetrahydrodipicolinate + H(+) + NADPH <=> (S)-2,3,4,5-tetrahydrodipicolinate + NADP(+) + H2O  (generic compartment 1)
   Genes: dapB;CA_C2379
Subsystem: Amino acid metabolism: Lysine biosynthesis

1. mnxr114031, EC 2.5.1.3
   4-amino-2-methyl-5-(diphosphooxymethyl)pyrimidine + 2 H(+) + 2-(2-carboxy-4-methylthiazol-5-yl)ethyl phosphate <=> diphosphate + CO2 + thiamine phosphate  (generic compartment 1)
   Genes: thiE;CA_C0495
2. mnxr153417, EC 2.2.1.7
   CO2 + 1-deoxy-D-xylulose 5-phosphate <=> H(+) + pyruvate + D-glyceraldehyde 3-phosphate  (generic compartment 1)
   Genes: dxs;CA_C2077
Subsystem: Thiamine metabolism

1. mnxr114610, EC 2.5.1.3
   4-amino-2-methyl-5-(diphosphooxymethyl)pyrimidine + 2 H(+) + 2-[(2R,5Z)-2-carboxy-4-methylthiazol-5(2H)-ylidene]ethyl phosphate <=> diphosphate + CO2 + thiamine phosphate  (generic compartment 1)
   Genes: thiE;CA_C0495
Subsystem: thiamine diphosphate biosynthesis I (E. coli)

1. mnxr115902, EC 5.3.1.12
   keto-D-tagaturonate <=> aldehydo-D-galacturonate  (generic compartment 1)
   Genes: uxaC;CA_C0692
Subsystem: superpathway of hexuronide and hexuronate degradation

1. mnxr121181, EC 4.6.1.17
   (8S)-3',8-cyclo-7,8-dihydroguanosine 5'-triphosphate <=> cyclic pyranopterin phosphate + diphosphate  (generic compartment 1)
   Genes: moaC;CA_C1992
Subsystem: molybdenum cofactor biosynthesis

1. mnxr122885, EC 2.3.1.275
   an acyl phosphate + sn-glycerol 3-phosphate <=> a 1-acyl-sn-glycero-3-phosphate + phosphate  (generic compartment 1)
   Genes: plsY;CA_C2500
Subsystem: CDP-diacylglycerol biosynthesis III

1. mnxr145051, EC 2.7.7.27
   ADP-alpha-D-glucose + diphosphate <=> alpha-D-glucose 1-phosphate + H(+) + ATP  (generic compartment 1)
   Genes: glgC;CA_C2237
2. mnxr191970, EC 3.2.1.122
   alpha-maltose 6'-phosphate + H2O <=> D-glucose 6-phosphate + D-glucose  (generic compartment 1)
   Genes: malH;CA_C0533
Subsystem: Starch and sucrose metabolism

1. mnxr145261, EC 2.3.1.31
   acetyl-CoA + L-homoserine <=> CoA + O-acetyl-L-homoserine  (generic compartment 1)
   Genes: metAA;metA;CA_C1825
Subsystem: Cysteine and methionine metabolism

1. mnxr145285, EC 3.1.3.1, 3.1.3.2, 3.6.1.1, 3.6.2.1
   diphosphate + H2O <=> H(+) + 2 phosphate  (generic compartment 1)
   Genes: ppaC;CA_C2138
Subsystem: Oxidative Phosphorylation

1. mnxr146295, EC 4.4.1.21
   (S)-4,5-dihydroxypentane-2,3-dione + L-homocysteine <=> S-(5-deoxy-beta-D-ribos-5-yl)-L-homocysteine  (generic compartment 1)
   Genes: luxS;CA_C2942
Subsystem: S-adenosyl-L-methionine cycle I

1. mnxr146414, EC 4.2.1.20
   (1S,2R)-1-C-(indol-3-yl)glycerol 3-phosphate + L-serine <=> D-glyceraldehyde 3-phosphate + L-tryptophan + H2O  (generic compartment 1)
   Genes: trpA;CA_C3157 or trpB;CA_C3158
Subsystem: Glycine, serine and threonine metabolism

1. mnxr146500, EC 1.1.1.58
   NADH + H(+) + keto-D-tagaturonate <=> D-altronate + NAD(+)  (generic compartment 1)
   Genes: uxaB;CA_C0695
2. mnxr147408, EC 5.3.1.4
   L-arabinose <=> L-ribulose  (generic compartment 1)
   Genes: araA1;CA_C1342 or araA2;CA_C1346
Subsystem: Pentose and glucuronate interconversions

1. mnxr146663, EC 6.3.2.9
   H(+) + ADP + UDP-N-acetyl-alpha-D-muramoyl-L-alanyl-D-glutamate + phosphate <=> D-glutamate + ATP + UDP-N-acetyl-alpha-D-muramoyl-L-alanine  (generic compartment 1)
   Genes: murD;CA_C3194
Subsystem: D-Glutamine and D-glutamate metabolism

1. mnxr147276, EC 2.8.3.9
   acetoacetyl-CoA + butanoate <=> butanoyl-CoA + acetoacetate  (generic compartment 1)
   Genes: ctfA;CA_P0163 or ctfB;CA_P0164
Subsystem: Lysine degradation

1. mnxr151023, EC 2.7.8.26
   adenosylcob(III)inamide-GDP + alpha-ribazole 5'-phosphate <=> GMP + H(+) + adenosylcob(III)alamin 5'-phosphate  (generic compartment 1)
   Genes: cobS;CA_C1384
Subsystem: superpathway of adenosylcobalamin salvage from cobinamide I

1. mnxr151354, EC 4.2.1.126
   N-acetyl-beta-D-muramate 6-phosphate + H2O <=> N-acetyl-alpha-D-glucosamine 6-phosphate + (R)-lactate  (generic compartment 1)
   Genes: murQ;CA_C0175
Subsystem: Amino sugar and nucleotide sugar metabolism

1. mnxr151980, EC 4.3.3.6
   pyridoxal 5'-phosphate + H(+) + L-glutamate + phosphate + 3 H2O <=> L-glutamine + aldehydo-D-ribose 5-phosphate + D-glyceraldehyde 3-phosphate  (generic compartment 1)
   Genes: pdxS;CA_C0594 or pdxT;CA_C0595
Subsystem: pyridoxal 5'-phosphate biosynthesis II

1. mnxr152269, EC 2.7.7.12
   UDP-alpha-D-glucose + alpha-D-galactose 1-phosphate <=> UDP-alpha-D-galactose + alpha-D-glucose 1-phosphate  (generic compartment 1)
   Genes: galT;CA_C2961
2. mnxr192436, EC 2.7.1.6
   alpha-D-galactose 1-phosphate + H(+) + ADP <=> alpha-D-galactose + ATP  (generic compartment 1)
   Genes: galK;CA_C2959
Subsystem: Galactose metabolism

1. mnxr153054, EC 2.3.1.193, 2.7.1.1, 2.7.1.2, 2.7.11.24, 3.1.3.1, 3.1.3.2, 3.1.3.29, 3.4.21.53, 3.6.1.-, 3.6.1.15, 3.6.1.3, 3.6.1.5, 3.6.1.8, 3.6.2.1, 3.6.3.1, 3.6.3.10, 3.6.3.11, 3.6.3.12, 3.6.3.14, 3.6.3.15, 3.6.3.16, 3.6.3.17, 3.6.3.18, 3.6.3.19, 3.6.3.2, 3.6.3.20, 3.6.3.21, 3.6.3.22, 3.6.3.23, 3.6.3.24, 3.6.3.25, 3.6.3.26, 3.6.3.27, 3.6.3.28, 3.6.3.29, 3.6.3.3, 3.6.3.30, 3.6.3.31, 3.6.3.32, 3.6.3.33, 3.6.3.34, 3.6.3.35, 3.6.3.36, 3.6.3.37, 3.6.3.38, 3.6.3.39, 3.6.3.4, 3.6.3.40, 3.6.3.41, 3.6.3.42, 3.6.3.43, 3.6.3.44, 3.6.3.46, 3.6.3.47, 3.6.3.48, 3.6.3.49, 3.6.3.5, 3.6.3.50, 3.6.3.51, 3.6.3.52, 3.6.3.53, 3.6.3.54, 3.6.3.55, 3.6.3.6, 3.6.3.7, 3.6.3.8, 3.6.3.9, 3.6.4.1, 3.6.4.10, 3.6.4.11, 3.6.4.12, 3.6.4.13, 3.6.4.2, 3.6.4.3, 3.6.4.4, 3.6.4.5, 3.6.4.6, 3.6.4.7, 3.6.4.8, 3.6.4.9, 5.6.1.1, 5.6.1.7, 5.6.1.8, 7.1.2.1, 7.1.2.2, 7.6.2.1, 7.6.2.2
   H(+) + ADP + phosphate <=> ATP + H2O  (generic compartment 1)
   Genes: addA;CA_C2262 or addB;CA_C2263 or ruvA;CA_C2285 or ruvB;CA_C2284
Subsystem: Biomass and maintenance functions

1. mnxr153215, EC 2.7.7.60
   CTP + H(+) + 2-C-methyl-D-erythritol 4-phosphate <=> diphosphate + 4-CDP-2-C-methyl-D-erythritol  (generic compartment 1)
   Genes: ispD;CA_C3184
2. mnxr188381, EC 4.6.1.12
   CMP + 2-C-methyl-D-erythritol 2,4-cyclic diphosphate <=> 4-CDP-2-C-methyl-D-erythritol 2-phosphate  (generic compartment 1)
   Genes: ispF;CA_C0434
Subsystem: Biosynthesis of steroids

1. mnxr170363, EC 4.99.1.12
   Ni(II)-pyridinium-3,5-bisthiocarboxylate mononucleotide <=> Ni(2+) + pyridinium-3,5-bisthiocarboxylate mononucleotide  (generic compartment 1)
   Genes: larC;CA_C0774
Subsystem: nickel cofactor biosynthesis

1. mnxr173045, EC 1.1.1.383, 1.1.1.86
   (2S)-2-acetolactate + H(+) + NADPH <=> NADP(+) + (2R)-2,3-dihydroxy-3-methylbutanoate  (generic compartment 1)
   Genes: ilvC;CA_C0091
Subsystem: Pantothenate and CoA biosynthesis

1. mnxr188117, EC 2.1.2.1
   (6R)-5,10-methylene-5,6,7,8-tetrahydrofolate + glycine + H2O <=> (6S)-5,6,7,8-tetrahydrofolate + L-serine  (generic compartment 1)
   Genes: glyA;CA_C2264
Subsystem: Glycine and Serine Metabolism

1. mnxr188373, EC 2.5.1.6
   (S)-S-adenosyl-L-methionine + diphosphate + phosphate <=> ATP + L-methionine + H2O  (generic compartment 1)
   Genes: metK;CA_C2856
Subsystem: Methionine Metabolism

1. mnxr188513, EC 2.7.7.1, 2.7.7.18
   deamido-NAD(+) + diphosphate <=> nicotinate beta-D-ribonucleotide + H(+) + ATP  (generic compartment 1)
   Genes: nadD;CA_C1262
Subsystem: NAD Metabolism

1. mnxr188698, EC 6.3.4.13
   N(1)-(5-phospho-beta-D-ribosyl)glycinamide + H(+) + ADP + phosphate <=> 5-phospho-beta-D-ribosylamine + glycine + ATP  (generic compartment 1)
   Genes: purD;CA_C1396
Subsystem: Purine metabolism (De novo)

1. mnxr190109, EC 2.7.1.59
   N-acetyl-D-glucosamine + ATP <=> N-acetyl-alpha-D-glucosamine 6-phosphate + H(+) + ADP  (generic compartment 1)
   Genes: murK;CA_C0183
2. mnxr95690, EC 5.1.1.-, 5.1.1.20
   L-alanyl-D-glutamate <=> L-alanyl-L-glutamate  (generic compartment 1)
   Genes: CA_C0192
Subsystem: Murein Recycling

1. mnxr190488, EC 2.7.1.25
   adenosine 5'-phosphosulfate + ATP <=> 3'-phosphoadenylyl sulfate + H(+) + ADP  (generic compartment 1)
   Genes: cysC;CA_C0103
2. mnxr192576, EC 6.3.2.6
   (2S)-2-[5-amino-1-(5-phospho-beta-D-ribosyl)imidazole-4-carboxamido]succinate + 2 H(+) + ADP + phosphate <=> L-aspartate + ATP + 5-amino-1-(5-phospho-D-ribosyl)imidazole-4-carboxylate  (generic compartment 1)
   Genes: purC;CA_C1391
Subsystem: Purine metabolism

1. mnxr190494, EC 2.3.1.16, 2.3.1.38, 2.3.1.9
   acetoacetyl-CoA + CoA <=> 2 acetyl-CoA  (generic compartment 1)
   Genes: thlA;thl;CA_C2873
Subsystem: Tryptophan metabolism

1. mnxr190686, EC 2.5.1.16
   S-methyl-5'-thioadenosine + spermidine + H(+) <=> S-adenosyl 3-(methylsulfanyl)propylamine + putrescine  (generic compartment 1)
   Genes: speE;CA_C2602
Subsystem: Methionine metabolism;Urea cycle and metabolism of amino groups

1. mnxr190690, EC 2.3.1.-, 2.3.1.89
   acetyl-CoA + (S)-2,3,4,5-tetrahydrodipicolinate + H2O <=> L-2-acetamido-6-oxoheptanedioate + CoA  (generic compartment 1)
   Genes: dapH;CA_C2381
Subsystem: Amino acids and related molecules

1. mnxr190696, EC 2.7.7.3
   3'-dephospho-CoA + diphosphate <=> H(+) + (R)-4'-phosphopantetheine + ATP  (generic compartment 1)
   Genes: coaD;CA_C1738
Subsystem: Cofactor and Prosthetic Group Biosynthesis, Pantothenate and CoA Biosynthesis

1. mnxr95693, EC 2.6.1.21, 5.1.1.1
   D-alanine <=> L-alanine  (generic compartment 1)
   Genes: alr1;CA_C0492 or alr2;CA_C3331
Subsystem: Alanine and Aspartate Metabolism

1. mnxr96455, EC 1.11.1.21, 1.11.1.6, 1.14.18.1
   2 H2O2 <=> O2 + 2 H2O  (generic compartment 1)
   Genes: CA_C2800
Subsystem: ROS Detoxification

1. mnxr97809, EC 3.6.1.-, 3.6.1.19, 3.6.1.23, 3.6.1.55, 3.6.1.8, 3.6.1.9
   diphosphate + H(+) + dTMP <=> dTTP + H2O  (generic compartment 1)
   Genes: CA_C1240
Subsystem: Nucleotides

1. mnxr99876, EC 1.1.1.8, 1.1.1.94, 1.1.5.3
   NADH + H(+) + dihydroxyacetone phosphate <=> sn-glycerol 3-phosphate + NAD(+)  (generic compartment 1)
   Genes: gpsA;CA_C1712
Subsystem: Glycerophospholipid metabolism